R. opacus PD630 (LBLQMM/RhodococcusGSM): Lipopolysaccharide Biosynthesis / Recycling
Organism: an organism or community that the file does not name
37 reactions and 9 genes.
The model file names no subsystems; reactions are grouped by the subsystem or pathway that their identifiers have in BiGG, VMH, KEGG or MetaCyc, so a group may be only a fragment of its pathway.

1. 3-deoxy -D-manno-octulosonic -acid 8-phosphate synthase, EC 2.5.1.55
   D-Arabinose 5-phosphate + H2O + Phosphoenolpyruvate → 3-Deoxy-D-manno-octulosonate 8-phosphate + Phosphate  (cytosol)

2. 3-deoxy-manno-octulosonate-8-phosphatase, EC 3.1.3.45
   H2O + 3-Deoxy-D-manno-octulosonate 8-phosphate → 3-Deoxy-D-manno-2-octulosonate + Phosphate  (cytosol)

3. Sedoheptulose 7-phosphate isomerase, EC 5.3.1.28
   Sedoheptulose 7-phosphate → D-Glycero-D-manno-heptose 7-phosphate  (cytosol)
   Genes: WP_005244640.1

4. D-glycero-D-manno-heptose 7-phosphate kinase
   ATP + D-Glycero-D-manno-heptose 7-phosphate → ADP + D-Glycero-D-manno-heptose 1,7-bisphosphate + H+  (cytosol)

5. D-glycero-D-manno-heptose 1,7-bisphosphate phosphatase
   D-Glycero-D-manno-heptose 1,7-bisphosphate + H2O → D-Glycero-D-manno-heptose 1-phosphate + Phosphate  (cytosol)

6. D-glycero-D-manno-hepose 1-phosphate adenyltransferase, EC 2.7.7.70
   ATP + D-Glycero-D-manno-heptose 1-phosphate + H+ → ADP-D-glycero-D-manno-heptose + Diphosphate  (cytosol)

7. ADP-D-glycero-D-manno-heptose epimerase, EC 5.1.3.20
   ADP-D-glycero-D-manno-heptose → ADP-L-glycero-D-manno-heptose  (cytosol)

8. Heptosyltransferase I (LPS core synthesis) (glucosediaminyl)
   ADP-L-glycero-D-manno-heptose + KDO(2)-lipid (A) (glucosediaminyl) → ADP + H+ + Heptosyl-kdo2-lipidA (glucosediaminyl)  (cytosol)

9. Heptosyltransferase II (LPS core synthesis) (glucosediaminyl)
   ADP-L-glycero-D-manno-heptose + Heptosyl-kdo2-lipidA (glucosediaminyl) → ADP + H+ + Heptosyl-heptosyl-kdo2-lipidA (glucosediaminyl)  (cytosol)

10. Glucosyltransferase (LPS core synthesis) (glucosediamine) (glucosyl-(1->4Hep1)-heptosyl-(1->3)-heptosyl-(1->5)-kdo2-lipidA)
   UDPglucose + Heptosyl-heptosyl-kdo2-lipidA (glucosediaminyl) → H+ + UDP + Glucosyl-heptosyl-heptosyl-kdo2-lipidA (glucosediamine)  (cytosol)

11. Heptosyltransferase (LPS core synthesis) (glucosediamine) (heptosyl-(1->3Hep2)-glucosyl-(1->4Hep1)-heptosyl-(1->3)-heptosyl-(1->5)-kdo2-lipidA)
   ADP-L-glycero-D-manno-heptose + Glucosyl-heptosyl-heptosyl-kdo2-lipidA (glucosediamine) → ADP + H+ + Heptosyl-glucosyl-heptosyl-heptosyl-kdo2-lipidA (glucosediamine)  (cytosol)

12. Geobacter metallireucens modelified lipid A transport via ABC system (periplasm)
   ATP [cytosol] + H2O [cytosol] + Heptosyl-glucosyl-heptosyl-heptosyl-kdo2-lipidA (glucosediamine) [cytosol] → ADP [cytosol] + H+ [cytosol] + Phosphate [cytosol] + Heptosyl-glucosyl-heptosyl-heptosyl-kdo2-lipidA (glucosediamine) [periplasm]
   Genes: WP_005248726.1

13. 4-amino-4-deoxy-L-arabinotransferase (LPS lipid A modification, periplasmic face of membrane))
   Undecaprenyl phosphate-4-amino-4-deoxy-L-arabinose + Heptosyl-glucosyl-heptosyl-heptosyl-kdo2-lipidA (glucosediamine) → Undecaprenyl phosphate + 4-Amino-4-deoxy-L-arabinose modified core oligosaccharide lipid A (G. metallireducens, variant 2)  (periplasm)
   Genes: WP_005244491.1

14. G. metallireducens core lipid A transport via ABC system (periplasm to extracellular)
   ATP [cytosol] + H2O [cytosol] + 4-Amino-4-deoxy-L-arabinose modified core oligosaccharide lipid A (G. metallireducens, variant 2) [periplasm] → ADP [cytosol] + H+ [cytosol] + Phosphate [cytosol] + 4-Amino-4-deoxy-L-arabinose modified core oligosaccharide lipid A (G. metallireducens, variant 2) [extracellular space]
   Genes: WP_005252054.1

15. Undecaprenyl phosphate transport (cytoplasm to periplasm)
   Undecaprenyl phosphate [periplasm] → Undecaprenyl phosphate [cytosol]

16. Galactosyltransferase LPS O antigen biosynthesis
   Undecaprenyl phosphate + UDPgalactose → UMP + Undecaprenyl-diphosphate-galactose  (cytosol)

17. Rhamnosyl transferase LPS O antigen biosynthesis
   DTDP-L-rhamnose + Undecaprenyl-diphosphate-galactose → DTDP + H+ + Undecaprenyl-diphosphate-galactose-rhamnose  (cytosol)

18. Mannosyl transferase LPS O antigen biosynthesis
   GDP-D-mannose + Undecaprenyl-diphosphate-galactose-rhamnose → GDP + H+ + Undecaprenyl-diphosphate-galactose-rhamnose-mannose  (cytosol)

19. Abequosyl transferase LPS O antigen biosynthesis
   Undecaprenyl-diphosphate-galactose-rhamnose-mannose + CDP-abequose → CDP + H+ + Undecaprenyl diphosphate galactose-rhamnose-mannose-abequose  (cytosol)

20. Undecaprenyl phosphate-L-Ara4FN transferase
   Undecaprenyl phosphate + Uridine 5''-diphospho-{beta}-4-deoxy-4-formamido-L-arabinose → Undecaprenyl phosphate-4-amino-4-formyl-L-arabinose + UDP  (cytosol)
   Genes: WP_005248591.1

21. Undecaprenyl phosphate-L-Ara4FN formylase
   H2O + Undecaprenyl phosphate-4-amino-4-formyl-L-arabinose → Formate + Undecaprenyl phosphate-4-amino-4-deoxy-L-arabinose  (cytosol)

22. Transport (cytoplasm to periplasm)
   Undecaprenyl phosphate-4-amino-4-deoxy-L-arabinose [cytosol] → Undecaprenyl phosphate-4-amino-4-deoxy-L-arabinose [periplasm]

23. UDP-N-acetylglucosamine 3-dehydrogenase, NAD-dependent
   NAD+ + UDP-N-acetyl-D-glucosamine ⇌ H+ + NADH + UDP-2-acetamido-2-deoxy-alpha-D-ribo-hexopyranos-3-ulose  (cytosol)
   Genes: WP_025431668.1

24. UDP-2-acetamido-2-deoxy-alpha-D-ribo-hexopyranos-3-ulose 3-aminotransferase
   L-Glutamate + UDP-2-acetamido-2-deoxy-alpha-D-ribo-hexopyranos-3-ulose ⇌ 2-Oxoglutarate + UDP-2-N-acetylglucose-2,3-diamine  (cytosol)
   Genes: WP_005248797.1

25. UDP-4''-ketopentose:UDP-4-amino-4-deoxy-L-arabinose aminotransferase, EC 2.6.1.87
   L-Glutamate + UDP-4-keto-pyranose ⇌ 2-Oxoglutarate + Uridine 5''-diphospho-{beta}-4-deoxy-4-amino-L-arabinose  (cytosol)
   Genes: WP_005248797.1

26. UDP-L-Ara4N formyltransferase, EC 2.1.2.13
   10-Formyltetrahydrofolate + Uridine 5''-diphospho-{beta}-4-deoxy-4-amino-L-arabinose → H+ + 5,6,7,8-Tetrahydrofolate + Uridine 5''-diphospho-{beta}-4-deoxy-4-formamido-L-arabinose  (cytosol)
   Genes: WP_005244522.1

27. UDP-2-N-acetylglucose-2,3-diamine acyltransferase
   (R)-3-Hydroxytetradecanoyl-[acyl-carrier protein] + UDP-2-N-acetylglucose-2,3-diamine ⇌ Acyl carrier protein + H+ + UDP-3-N-(3-hydroxytetradecanoyl)-2-N-acetylglucosediamine  (cytosol)
   Genes: WP_025431667.1

28. UDP-3-N-2-N-acetylglucosediamine deacetylase
   H2O + UDP-3-N-(3-hydroxytetradecanoyl)-2-N-acetylglucosediamine → Acetate + UDP-3-N-(3-hydroxytetradecanoyl)-glucose-2,3-diamine  (cytosol)

29. UDP-3-N-(3-hydroxymyristoyl)glucosediamine 2-N-acyltransferase
   (R)-3-Hydroxytetradecanoyl-[acyl-carrier protein] + UDP-3-N-(3-hydroxytetradecanoyl)-glucose-2,3-diamine → Acyl carrier protein + H+ + UDP-2,3-bis(3-hydroxytetradecanoyl)glucosediamine  (cytosol)

30. Lipid A disaccaride synthase (glucosediaminyl)
   2,3-Bis(3-hydroxytetradecanoyl)-beta-D-glucosediamine 1-phosphate + UDP-2,3-bis(3-hydroxytetradecanoyl)glucosediamine → H+ + UDP + Lipid A Disaccharide (glucosediaminyl)  (cytosol)

31. Tetraacyldisaccharide 4'kinase (glucosediaminyl)
   ATP + Lipid A Disaccharide (glucosediaminyl) → ADP + H+ + 2,3,2'3'-Tetrakis(beta-hydroxymyristoyl)-D-glucosaminyl-1,6-beta-D-glucosediaminyl 1,4'-bisphosphate  (cytosol)

32. 3-deoxy-D-manno-octulosonic acid transferase (glucosediaminyl)
   CMP-3-deoxy-D-manno-octulosonate + 2,3,2'3'-Tetrakis(beta-hydroxymyristoyl)-D-glucosaminyl-1,6-beta-D-glucosediaminyl 1,4'-bisphosphate → CMP + H+ + KDO-lipid IV(A) (glucosediaminyl)  (cytosol)

33. 3-deoxy-D-manno-octulosonic acid transferase (glucosediaminyl)
   CMP-3-deoxy-D-manno-octulosonate + KDO-lipid IV(A) (glucosediaminyl) → CMP + H+ + KDO(2)-lipid IV(A) (glucosediaminyl)  (cytosol)

34. Endotoxin Synthesis (lauroyl transferase) (glucosediaminyl)
   Dodecanoyl-ACP (n-C12:0ACP) + KDO(2)-lipid IV(A) (glucosediaminyl) → Acyl carrier protein + KDO(2)-lipid IV(A) with laurate (glucosediaminyl)  (cytosol)

35. Endotoxin Synthesis (myristoyl transferase) (glucosediaminyl)
   Myristoyl-ACP (n-C14:0ACP) + KDO(2)-lipid IV(A) with laurate (glucosediaminyl) → Acyl carrier protein + KDO(2)-lipid (A) (glucosediaminyl)  (cytosol)

36. UDP-N-2,N-3-di-(3-hydroxyacyl)glucosediamine pyrophosphatase
   H2O + UDP-2,3-bis(3-hydroxytetradecanoyl)glucosediamine → 2 H+ + UMP + 2,3-Bis(3-hydroxytetradecanoyl)-beta-D-glucosediamine 1-phosphate  (cytosol)

37. UDP-glucuronate C-4'' decarboxylase, EC 1.1.1.305
   NAD+ + UDP-D-glucuronate → CO2 + NADH + UDP-4-keto-pyranose  (cytosol)
   Genes: WP_005244522.1